One subsystem of No description (dengxiao01/model_contorl), a genome-scale metabolic model of Methanothermobacter thermautotrophicus str. Delta H: 4 reactions and 4 genes.
The model file names no subsystems; reactions are grouped by the subsystem or pathway that their identifiers have in BiGG, VMH, KEGG or MetaCyc, so a group may be only a fragment of its pathway.

1. mnxr103156, EC 5.3.1.24
   1-(2-carboxyphenylamino)-1-deoxy-D-ribulose 5-phosphate ⇌ N-(5-phospho-beta-D-ribosyl)anthranilate  (generic compartment 1)
   Genes: trpF;MTH_1658

2. mnxr103226, EC 2.5.1.19
   3-phosphoshikimate + phosphoenolpyruvate ⇌ 5-O-(1-carboxyvinyl)-3-phosphoshikimate + phosphate  (generic compartment 1)
   Genes: aroA;MTH_766

3. mnxr112101, EC 2.2.1.-, 2.2.1.10, 4.1.2.-
   1-deoxy-D-threo-hexo-2,5-diulose 6-phosphate + L-aspartate 4-semialdehyde ⇌ 2-amino-2,3,7-trideoxy-D-lyxo-hept-6-ulosonate + 2,3-dioxopropyl phosphate  (generic compartment 1)
   Genes: aroA';MTH_579

4. mnxr112102, EC 1.4.1.-, 1.4.1.24
   NADH + H(+) + NH4(+) + 3-dehydroquinate ⇌ 2-amino-2,3,7-trideoxy-D-lyxo-hept-6-ulosonate + NAD(+) + H2O  (generic compartment 1)
   Genes: aroB';MTH_580

Genes: trpF;MTH_1658, aroA;MTH_766, aroA';MTH_579, aroB';MTH_580

Subsystem: Phenylalanine, tyrosine and tryptophan biosynthesis